Model Exported from COBRA Toolbox (bnsb-lab-iith/NAViFluX): Drug metabolism - cytochrome P450
Organism: an organism or community that the file does not name
22 reactions and 14 genes.

- NAD+ + 2-Phenyl-1,3-propanediol monocarbamate ⇌ NADH + H+ + 3-Carbamoyl-2-phenylpropionaldehyde in the unknownCompartment3. 2-Phenyl-1,3-propanediol monocarbamate + NAD+ <=> 3-Carbamoyl-2-phenylpropionaldehyde + NADH + H+, encoded by CNAG_06035 or CNAG_06168 or CNAG_02489 or CNAG_05723 or CNAG_07745.
- H2O + NAD+ + 3-Carbamoyl-2-phenylpropionaldehyde ⇌ NADH + H+ + 3-Carbamoyl-2-phenylpropionic acid in the unknownCompartment3. 3-Carbamoyl-2-phenylpropionaldehyde + NAD+ + H2O <=> 3-Carbamoyl-2-phenylpropionic acid + NADH + H+, encoded by CNAG_06628 or CNAG_01078 or CNAG_03269.
- NAD+ + 4-Hydroxy-5-phenyltetrahydro-1,3-oxazin-2-one ⇌ NADH + H+ + 5-Phenyl-1,3-oxazinane-2,4-dione in the unknownCompartment3. 4-Hydroxy-5-phenyltetrahydro-1,3-oxazin-2-one + NAD+ <=> 5-Phenyl-1,3-oxazinane-2,4-dione + NADH + H+, encoded by CNAG_07745 or CNAG_02489 or CNAG_06168 or CNAG_05723 or CNAG_06035.
- H2O + NAD+ + Aldophosphamide → NADH + H+ + Carboxyphosphamide in the cytosol. Aldophosphamide + NAD+ + H2O => Carboxyphosphamide + NADH + H+, encoded by CNAG_01078 or CNAG_03269 or CNAG_06628.
- H2O + NADP+ + Aldophosphamide ⇌ NADPH + H+ + Carboxyphosphamide in the cytosol. Aldophosphamide + NADP+ + H2O <=> Carboxyphosphamide + NADPH + H+, encoded by CNAG_01078 or CNAG_03269 or CNAG_06628.
- NADH + H+ + Aldophosphamide ⇌ NAD+ + Alcophosphamide in the unknownCompartment3. Aldophosphamide + NADH + H+ <=> Alcophosphamide + NAD+, encoded by CNAG_02489 or CNAG_07745 or CNAG_05723 or CNAG_06168 or CNAG_06035.
- Glutathione + Aldophosphamide ⇌ H2O + 4-Glutathionyl cyclophosphamide in the cytosol. Aldophosphamide + Glutathione <=> 4-Glutathionyl cyclophosphamide + H2O, encoded by CNAG_01893 or CNAG_01889.
- H2O + NAD+ + Aldophosphamide → NADH + H+ + Carboxyphosphamide in the unknownCompartment3. Aldophosphamide + NAD+ + H2O => Carboxyphosphamide + NADH + H+, encoded by CNAG_03269 or CNAG_06628 or CNAG_01078.
- H2O + NADP+ + Aldophosphamide ⇌ NADPH + H+ + Carboxyphosphamide in the unknownCompartment3. Aldophosphamide + NADP+ + H2O <=> Carboxyphosphamide + NADPH + H+, encoded by CNAG_01078 or CNAG_03269 or CNAG_06628.
- H2O + Lidocaine ⇌ 2,6-Dimethylaniline + N,N-Diethylglycine in the cytosol. H2O + Lidocaine <=> 2,6-Dimethylaniline + N,N-Diethylglycine, no gene assigned.
- H2O + Monoethylglycinexylidide ⇌ 2,6-Dimethylaniline + N-Ethylglycine in the cytosol. H2O + Monoethylglycinexylidide <=> 2,6-Dimethylaniline + N-Ethylglycine, no gene assigned.
- NAD+ + 4-Hydroxy-5-phenyltetrahydro-1,3-oxazin-2-one ⇌ NADH + H+ + 5-Phenyl-1,3-oxazinane-2,4-dione in the cytosol. 4-Hydroxy-5-phenyltetrahydro-1,3-oxazin-2-one + NAD+ <=> 5-Phenyl-1,3-oxazinane-2,4-dione + NADH + H+, encoded by CNAG_06168 or CNAG_07745 or CNAG_06035 or CNAG_02489 or CNAG_05723.
- H2O + Oxygen + Didemethylcitalopram ⇌ Ammonia + Hydrogen peroxide + Citalopram aldehyde in the cytosol. Didemethylcitalopram + H2O + Oxygen <=> Citalopram aldehyde + Ammonia + Hydrogen peroxide, encoded by CNAG_05027.
- H2O + Oxygen + Demethylcitalopram ⇌ Hydrogen peroxide + Methylamine + Citalopram aldehyde in the cytosol. Demethylcitalopram + Oxygen + H2O <=> Citalopram aldehyde + Methylamine + Hydrogen peroxide, encoded by CNAG_05027.
- H2O + Oxygen + Citalopram aldehyde ⇌ Hydrogen peroxide + Citalopram propionic acid in the cytosol. Citalopram aldehyde + H2O + Oxygen <=> Citalopram propionic acid + Hydrogen peroxide, encoded by CNAG_05731 or CNAG_02030.
- H2O + Oxygen + Citalopram ⇌ Hydrogen peroxide + Dimethylamine + Citalopram aldehyde in the cytosol. Citalopram + Oxygen + H2O <=> Citalopram aldehyde + Dimethylamine + Hydrogen peroxide, encoded by CNAG_05027.
- Glutathione + Aldophosphamide ⇌ H2O + 4-Glutathionyl cyclophosphamide in the unknownCompartment3. Aldophosphamide + Glutathione <=> 4-Glutathionyl cyclophosphamide + H2O, encoded by CNAG_01893 or CNAG_01889.
- NAD+ + 2-Phenyl-1,3-propanediol monocarbamate ⇌ NADH + H+ + 3-Carbamoyl-2-phenylpropionaldehyde in the cytosol. 2-Phenyl-1,3-propanediol monocarbamate + NAD+ <=> 3-Carbamoyl-2-phenylpropionaldehyde + NADH + H+, encoded by CNAG_06035 or CNAG_05723 or CNAG_07745 or CNAG_02489 or CNAG_06168.
- H2O + NAD+ + 3-Carbamoyl-2-phenylpropionaldehyde ⇌ NADH + H+ + 3-Carbamoyl-2-phenylpropionic acid in the cytosol. 3-Carbamoyl-2-phenylpropionaldehyde + NAD+ + H2O <=> 3-Carbamoyl-2-phenylpropionic acid + NADH + H+, encoded by CNAG_03269 or CNAG_01078 or CNAG_06628.
- Aldophosphamide ⇌ Acrolein + Phosphoramide mustard in the cytosol. Aldophosphamide <=> Phosphoramide mustard + Acrolein, no gene assigned.
- NADPH + Oxygen + H+ + Tamoxifen ⇌ H2O + NADP+ + Tamoxifen N-oxide in the cytosol. Tamoxifen + Oxygen + NADPH + H+ <=> Tamoxifen N-oxide + NADP+ + H2O, encoded by CNAG_04561.
- NADH + H+ + Aldophosphamide ⇌ NAD+ + Alcophosphamide in the cytosol. Aldophosphamide + NADH + H+ <=> Alcophosphamide + NAD+, encoded by CNAG_07745 or CNAG_02489 or CNAG_06168 or CNAG_06035 or CNAG_05723.